# Cardiolipin Biosynthesis CL(i-12:0/i-12:0/i-15:0/i-22:0) (SMP0051240, PW052148)

Organism: Homo sapiens
Category: Disease

## Summary
Cardiolipin (CL) is an important component of the inner mitochondrial membrane where it constitutes about 20% of the total lipid composition. It is essential for the optimal function of numerous enzymes that are involved in mitochondrial energy metabolism. (Wikipedia) Cardiolipin biosynthesis occurs mainly in the mitochondria, but there also exists an alternative synthesis route for CDP-diacylglycerol that takes place in the endoplasmic reticulum. This second route may supplement this pathway. All membrane-localized enzymes are coloured dark green in the image. First, dihydroxyacetone phosphate (or glycerone phosphate) from glycolysis is used by the cytosolic enzyme glycerol-3-phosphate dehydrogenase [NAD(+)] to synthesize sn-glycerol 3-phosphate. Second, the mitochondrial outer membrane enzyme glycerol-3-phosphate acyltransferase esterifies an acyl-group to the sn-1 position of sn-glycerol 3-phosphate to form 1-acyl-sn-glycerol 3-phosphate (lysophosphatidic acid or LPA). Third, the enzyme 1-acyl-sn-glycerol-3-phosphate acyltransferase converts LPA into phosphatidic acid (PA or 1,2-diacyl-sn-glycerol 3-phosphate) by esterifying an acyl-group to the sn-2 position of the glycerol backbone. PA is then transferred to the inner mitochondrial membrane to continue cardiolipin synthesis. Fourth, magnesium-dependent phosphatidate cytidylyltransferase catalyzes the conversion of PA into CDP-diacylglycerol. Fifth, CDP-diacylglycerol--glycerol-3-phosphate 3-phosphatidyltransferase synthesizes phosphatidylglycerophosphate (PGP). Sixth, phosphatidylglycerophosphatase and protein-tyrosine phosphatase dephosphorylates PGP to form phosphatidylglycerol (PG). Last, cardiolipin synthase catalyzes the synthesis of cardiolipin by transferring a phosphatidyl group from a second CDP-diacylglycerol to PG. It requires a divalent metal cation cofactor. Newly synthesized cardiolipins undergo remodeling, a process carried out by the enzyme tafazzin. A mutated tafazzin gene disrupts this post-synthetic remodeling and causes Barth syndrome (BTHS), an X-linked human disease (PMID: 16973164). BTHS patients seem to lack acyl specificity and consequently, many potential cardiolipin species can exist (PMID: 16226238).

## Reactions and transport
1. NADH + Dihydroxyacetone phosphate + Hydrogen Ion => NAD + Glycerol 3-phosphate; enzyme: Glycerol-3-phosphate dehydrogenase [NAD(+)], cytoplasmic (GPD1)
2. Isododecanoyl-CoA + Glycerol 3-phosphate => Coenzyme A + LPA(i-12:0/0:0); enzyme: Glycerol-3-phosphate acyltransferase 1, mitochondrial (GPAM)
3. LPA(i-12:0/0:0) + Isododecanoyl-CoA => Coenzyme A + PA(i-12:0/i-12:0); enzyme: 1-acyl-sn-glycerol-3-phosphate acyltransferase epsilon (AGPAT5)
4. PA(i-12:0/i-12:0) + Cytidine triphosphate => Pyrophosphate + CDP-DG(i-12:0/i-12:0); enzyme: Phosphatidate cytidylyltransferase 2 (CDS2); EC 2.7.7.41
5. CDP-DG(i-12:0/i-12:0) + Glycerol 3-phosphate => Cytidine monophosphate + PGP(i-12:0/i-12:0); enzyme: CDP-diacylglycerol--glycerol-3-phosphate 3-phosphatidyltransferase, mitochondrial (PGS1); EC 2.7.8.5
6. Water + PGP(i-12:0/i-12:0) => PG(i-12:0/i-12:0) + Phosphate; enzyme: Phosphatidylglycerophosphatase and protein-tyrosine phosphatase 1 (PTPMT1)
7. PG(i-12:0/i-12:0) + CDP-DG(i-15:0/i-22:0) => CL(i-12:0/i-12:0/i-15:0/i-22:0) + Cytidine monophosphate; enzyme: Cardiolipin synthase (CRLS1)

## Linked pathways
Glycolysis via Dihydroxyacetone phosphate

## Proteins
Phosphatidate cytidylyltransferase 2 (CDS2, O95674); Cardiolipin synthase (CRLS1, Q9UJA2); CDP-diacylglycerol--glycerol-3-phosphate 3-phosphatidyltransferase, mitochondrial (PGS1, Q32NB8); Glycerol-3-phosphate acyltransferase 1, mitochondrial (GPAM, Q9HCL2); Glycerol-3-phosphate dehydrogenase [NAD(+)], cytoplasmic (GPD1, P21695); Phosphatidylglycerophosphatase and protein-tyrosine phosphatase 1 (PTPMT1, Q8WUK0); 1-acyl-sn-glycerol-3-phosphate acyltransferase epsilon (AGPAT5, Q9NUQ2)

## Metabolites
CDP-DG(i-12:0/i-12:0); CDP-DG(i-15:0/i-22:0); CL(i-12:0/i-12:0/i-15:0/i-22:0); Coenzyme A; Cytidine monophosphate; Cytidine triphosphate; Dihydroxyacetone phosphate; Glycerol 3-phosphate; Hydrogen Ion; Isododecanoyl-CoA; LPA(i-12:0/0:0); NAD; NADH; PA(i-12:0/i-12:0); PG(i-12:0/i-12:0); PGP(i-12:0/i-12:0); Phosphate; Pyrophosphate; Water

## References
PMID 16678169, PMID 21173190, PMID 22409430, PMID 18238778, PMID 16460752, PMID 24549054, PMID 7772607, PMID 14702039, PMID 17974005